Alanine, aspartate and glutamate metabolism in Variovorax paradoxus (strain EPS)
Subsystem of Path2Models BMID000000141988, a genome-scale metabolic model of Variovorax paradoxus (strain EPS). It holds 31 reactions and 60 genes.
The model assigns no subsystems; reactions are grouped by the KEGG pathway of their KEGG reaction, so a group may be only a fragment of its pathway. Arrows are two-way because the pipeline did not curate directions.

1. 5-phosphoribosylamine:diphosphate phospho-alpha-D-ribosyltransferase (glutamate-amidating) (MNXR55597_i), EC 2.4.2.14
   H2O + L-glutamine zwitterion + 5-phosphoribosyl diphosphate <-> diphosphate(3-) + 5-phosphonato-D-ribosylaminium(1-) + L-glutamate  (intracellular)
   Genes: Varpa_4353 or MetaCyc_GHGJ_4395_MONOMER

2. hydrogen-carbonate:L-glutamine amido-ligase (ADP-forming, carbamate-phosphorylating) (MNXR33037_i), EC 6.3.5.5
   H2O + 2 ATP + L-glutamine zwitterion + bicarbonate <-> 2 H(+) + carbamoyl phosphate(2-) + 2 ADP + L-glutamate + phosphate  (intracellular)
   Genes: Varpa_3310 or Varpa_3311 or MetaCyc_GHGJ_342_MONOMER or MetaCyc_GHGJ_712_MONOMER or MetaCyc_GHGJ_3337_MONOMER or MetaCyc_GHGJ_3338_MONOMER or MetaCyc_GHGJ_5413_MONOMER or MetaCyc_GHGJ_5518_MONOMER

3. carbamoyl-phosphate:L-aspartate carbamoyltransferase (MNXR856_i), EC 2.1.3.2
   H(+) + N-carbamoyl-L-aspartate(2-) + phosphate <-> carbamoyl phosphate(2-) + L-aspartate(1-)  (intracellular)
   Genes: Varpa_1418 or Varpa_5218 or MetaCyc_GHGJ_5275_MONOMER or MetaCyc_GHGJ_1432_MONOMER

4. IMP:L-aspartate ligase (GDP-forming) (MNXR54990_i), EC 6.3.4.4
   H(+) + IMP(2-) + L-aspartate(1-) + GTP <-> 2 H(+) + GDP(2-) + N(6)-(1,2-dicarboxylatoethyl)-AMP(4-) + phosphate  (intracellular)
   Genes: Varpa_3692 or Varpa_4463 or MetaCyc_GHGJ_3728_MONOMER or MetaCyc_GHGJ_4513_MONOMER

5. N6-(1,2-dicarboxyethyl)AMP AMP-lyase (fumarate-forming) (MNXR514_i), EC 4.3.2.2
   AMP + fumarate(2-) <-> N(6)-(1,2-dicarboxylatoethyl)-AMP(4-)  (intracellular)
   Genes: Varpa_5888 or MetaCyc_GHGJ_5953_MONOMER

6. L-Asparagine amidohydrolase (MNXR842_i), EC 3.5.1.1, 3.5.1.38, 3.5.5.4
   NH4(+) + L-aspartate(1-) <-> L-asparagine zwitterion + H2O  (intracellular)
   Genes: Varpa_3290 or Varpa_5398 or MetaCyc_GHGJ_3317_MONOMER

7. L-aspartate:ammonia ligase (AMP-forming) (MNXR844_i), EC 6.3.1.1, 6.3.5.4
   H(+) + diphosphate(3-) + AMP + L-asparagine zwitterion <-> NH4(+) + ATP + L-aspartate(1-)  (intracellular)
   Genes: Varpa_3290 or Varpa_5398

8. aspartate racemase (MNXR6487_i), EC 5.1.1.13
   D-aspartate(1-) <-> L-aspartate(1-)  (intracellular)
   Genes: Varpa_1694 or Varpa_4370 or MetaCyc_GHGJ_1711_MONOMER or MetaCyc_GHGJ_4412_MONOMER

9. L-Aspartic acid:oxygen oxidoreductase (deaminating) (MNXR863_i), EC 1.4.3.15, 1.4.3.16, 1.4.3.2
   H2O + dioxygen + L-aspartate(1-) <-> NH4(+) + hydrogen peroxide + oxaloacetate  (intracellular)
   Genes: Varpa_4759

10. L-Aspartate ammonia-lyase (MNXR869_i), EC 3.5.1.38, 4.3.1.1
   NH4(+) + fumarate(2-) <-> L-aspartate(1-)  (intracellular)
   Genes: Varpa_0851 or Varpa_5398

11. L-Aspartate:2-oxoglutarate aminotransferase (MNXR32641_i), EC 2.6.1.1
   oxaloacetate + L-glutamate <-> 2-oxoglutarate + L-aspartate(1-)  (intracellular)
   Genes: Varpa_0326 or Varpa_2092 or MetaCyc_GHGJ_3789_MONOMER

12. L-Alanine:2-oxoglutarate aminotransferase (MNXR32635_i), EC 2.6.1.2
   pyruvate + L-glutamate <-> 2-oxoglutarate + L-alanine zwitterion  (intracellular)
   Genes: Varpa_2092 or Varpa_3160 or Varpa_0326 or MetaCyc_GHGJ_1749_MONOMER

13. L-Glutamate:NADP+ oxidoreductase (transaminating) (MNXR31609_i), EC 1.4.1.13
   H(+) + 2-oxoglutarate + L-glutamine zwitterion + NADPH <-> NADP(+) + 2 L-glutamate  (intracellular)
   Genes: Varpa_1239 or Varpa_0326 or Varpa_5470 or MetaCyc_GHGJ_2475_MONOMER

14. L-glutamate:NAD+ oxidoreductase (transaminating) (MNXR31608_i), EC 1.4.1.14
   H(+) + NADH(2-) + 2-oxoglutarate + L-glutamine zwitterion <-> NAD(+) + 2 L-glutamate  (intracellular)
   Genes: Varpa_1239 or Varpa_0326 or Varpa_5470

15. L-glutamate:NAD+ oxidoreductase (deaminating) (MNXR32818_i), EC 1.4.1.2, 1.4.1.3, 1.4.1.4
   H2O + NAD(+) + L-glutamate <-> H(+) + NADH(2-) + NH4(+) + 2-oxoglutarate  (intracellular)
   Genes: Varpa_5470 or Varpa_0326 or Varpa_1239

16. L-Glutamate:NADP+ oxidoreductase (deaminating) (MNXR33333_i), EC 1.4.1.13, 1.4.1.2, 1.4.1.3, 1.4.1.4
   H2O + NADP(+) + L-glutamate <-> H(+) + NH4(+) + 2-oxoglutarate + NADPH  (intracellular)
   Genes: Varpa_5470 or Varpa_0326 or Varpa_1239 or MetaCyc_GHGJ_2475_MONOMER

17. L-Glutamate:ammonia ligase (ADP-forming) (MNXR32767_i), EC 6.3.1.2
   H(+) + L-glutamine zwitterion + ADP + phosphate <-> NH4(+) + ATP + L-glutamate  (intracellular)
   Genes: Varpa_0164 or Varpa_1796 or Varpa_0145 or Varpa_5398 or MetaCyc_GHGJ_165_MONOMER or MetaCyc_GHGJ_1814_MONOMER

18. L-Glutamine amidohydrolase (MNXR32746_i), EC 1.4.1.13, 1.4.7.1, 3.5.1.2, 3.5.1.38, 4.3.3.6, 6.3.5.4, 6.3.5.5
   H2O + L-glutamine zwitterion <-> NH4(+) + L-glutamate  (intracellular)
   Genes: Varpa_0145 or Varpa_5398 or Varpa_0164 or Varpa_1796 or MetaCyc_GHGJ_342_MONOMER or MetaCyc_GHGJ_515_MONOMER or MetaCyc_GHGJ_712_MONOMER or MetaCyc_GHGJ_3317_MONOMER or MetaCyc_GHGJ_3337_MONOMER or MetaCyc_GHGJ_3338_MONOMER or MetaCyc_GHGJ_5413_MONOMER or MetaCyc_GHGJ_5518_MONOMER or MetaCyc_GHGJ_146_MONOMER or MetaCyc_GHGJ_1250_MONOMER or MetaCyc_GHGJ_2475_MONOMER or MetaCyc_GHGJ_5456_MONOMER

19. (S)-1-pyrroline-5-carboxylate:NAD+ oxidoreductase (MNXR32068_i), EC 1.5.1.-, 1.5.1.12
   2 H2O + (S)-1-pyrroline-5-carboxylate + NAD(+) <-> H(+) + NADH(2-) + L-glutamate  (intracellular)
   Genes: Varpa_1101

20. (S)-1-pyrroline-5-carboxylate:NADP+ oxidoreductase (MNXR32829_i), EC 1.5.1.12
   2 H2O + (S)-1-pyrroline-5-carboxylate + NADP(+) <-> H(+) + NADPH + L-glutamate  (intracellular)
   Genes: Varpa_1101 or MetaCyc_GHGJ_1113_MONOMER

21. L-glutamine:D-fructose-6-phosphate isomerase (deaminating) (MNXR37162_i), EC 2.6.1.16
   L-glutamine zwitterion + beta-D-fructofuranose 6-phosphate(2-) <-> 2-ammonio-2-deoxy-D-glucopyranose 6-phosphate(1-) + L-glutamate  (intracellular)
   Genes: Varpa_1068 or Varpa_0304 or MetaCyc_GHGJ_1080_MONOMER

22. L-aspartate:L-glutamine amido-ligase (AMP-forming) (MNXR33036_i), EC 6.3.5.4
   H2O + ATP + L-glutamine zwitterion + L-aspartate(1-) <-> H(+) + diphosphate(3-) + AMP + L-asparagine zwitterion + L-glutamate  (intracellular)
   Genes: Varpa_3290 or Varpa_5398 or Varpa_1239

23. L-Citrulline:L-aspartate ligase (AMP-forming) (MNXR783_i), EC 6.3.4.5
   H(+) + diphosphate(3-) + AMP + (N(omega)-L-arginino)succinate(1-) <-> L-citrulline zwitterion + ATP + L-aspartate(1-)  (intracellular)
   Genes: Varpa_4360 or MetaCyc_GHGJ_4402_MONOMER

24. L-alanine:oxaloacetate aminotransferase (MNXR14595_i), EC 2.6.1.12
   pyruvate + L-aspartate(1-) <-> L-alanine zwitterion + oxaloacetate  (intracellular)
   Genes: Varpa_2092 or Varpa_3160

25. L-Alanine:glyoxylate aminotransferase (MNXR574_i), EC 2.6.1.44
   pyruvate + glycine <-> L-alanine zwitterion + glyoxylate  (intracellular)
   Genes: Varpa_3160 or Varpa_2092

26. L-Alanine:NAD+ oxidoreductase (deaminating) (MNXR621_i), EC 1.4.1.1
   H2O + L-alanine zwitterion + NAD(+) <-> H(+) + NADH(2-) + NH4(+) + pyruvate  (intracellular)
   Genes: Varpa_2092 or Varpa_3160

27. Succinate-semialdehyde:NAD+ oxidoreductase (MNXR4909_i), EC 1.2.1.16, 1.2.1.24
   2 H(+) + NADH(2-) + succinate(2-) <-> 4-oxobutanoate + H2O + NAD(+)  (intracellular)
   Genes: Varpa_0615 or Varpa_4533

28. Succinate-semialdehyde:NADP+ oxidoreductase (MNXR4910_i), EC 1.2.1.16, 1.2.1.79
   2 H(+) + succinate(2-) + NADPH <-> 4-oxobutanoate + H2O + NADP(+)  (intracellular)
   Genes: Varpa_0615 or Varpa_4533 or MetaCyc_GHGJ_621_MONOMER

29. Carbon-dioxide:ammonia ligase (ADP-forming,carbamate-phosphorylating) (MNXR6370_i), EC 6.3.4.16
   3 H(+) + carbamoyl phosphate(2-) + 2 ADP + phosphate <-> CO(2) + NH4(+) + H2O + 2 ATP  (intracellular)
   Genes: MetaCyc_GHGJ_3337_MONOMER or MetaCyc_GHGJ_3338_MONOMER

30. N-Acetyl-L-aspartate amidohydrolase (MNXR3690_i), EC 3.5.1.15
   H2O + N-acetyl-L-aspartate(2-) <-> acetate + L-aspartate(1-)  (intracellular)
   Genes: MetaCyc_GHGJ_536_MONOMER or MetaCyc_GHGJ_4208_MONOMER

31. 2-(Nomega-L-arginino)succinate arginine-lyase (fumarate-forming) (MNXR782_i), EC 4.3.2.1
   L-argininium(1+) + fumarate(2-) <-> (N(omega)-L-arginino)succinate(1-)  (intracellular)
   Genes: Varpa_1501 or MetaCyc_GHGJ_1514_MONOMER